One subsystem of 16bestgem Thalassiosira pseudonana, a genome-scale metabolic model of Thalassiosira pseudonana: 4 reactions and 3 genes.

1. lanosterol O-acyltransferase
   oleoyl-CoA + lanosterol => lanosteryl oleate + CoA  (cytosol)
   Genes: THAPSDRAFT_261279

2. lanosterol esterase
   lanosteryl oleate + H2O => lanosterol + oleate + H+  (cytosol)
   Genes: (THAPSDRAFT_41637) or (THAPSDRAFT_33973)

3. ergosterol O-acyltransferase
   oleoyl-CoA + ergosterol => ergosteryl oleate + CoA  (cytosol)
   Genes: THAPSDRAFT_261279

4. ergosterol esterase
   ergosteryl oleate + H2O => ergosterol + oleate + H+  (cytosol)
   Genes: (THAPSDRAFT_41637) or (THAPSDRAFT_33973)

Genes: THAPSDRAFT_261279, THAPSDRAFT_41637, THAPSDRAFT_33973

Subsystem: sterol:steryl ester interconversion (yeast)